Cardiolipin Biosynthesis CL(a-13:0/14:0/i-24:0/25:0) (SMP0230885)

Organism: Homo sapiens
Category: Metabolite Pathway / Metabolic

Reactions among these elements:
1. Dihydroxyacetone phosphate + NADH => Glycerol 3-phosphate + NAD; catalysed by Glycerol-3-phosphate dehydrogenase [NAD(+)], cytoplasmic (GPD1)
2. Anteisotridecanoyl-CoA + Glycerol 3-phosphate => Coenzyme A + LysoPA(a-13:0/0:0); catalysed by Glycerol-3-phosphate acyltransferase (GPAM)

Proteins:
Glycerol-3-phosphate dehydrogenase [NAD(+)], cytoplasmic (GPD1, P21695); 1-Acyl-sn-glycerol-3-phosphate acyltransferase epsilon (AGPAT5, Q9NUQ2); Phosphatidate cytidylyltransferase 2 (CDS2, O95674); CDP-diacylglycerol--glycerol-3-phosphate 3-phosphatidyltransferase, mitochondrial (PGS1, Q32NB8); Phosphatidylglycerophosphatase and protein-tyrosine phosphatase 1 (PTPMT1, Q8WUK0); Cardiolipin synthase (CRLS1, Q9UJA2); Glycerol-3-phosphate acyltransferase

Genes in the diagram:
GPAM

Metabolites:
Anteisotridecanoyl-CoA; Coenzyme A; Cytidine monophosphate; Cytidine triphosphate; Dihydroxyacetone phosphate; Glycerol 3-phosphate; Hydrogen Ion; LysoPA(a-13:0/0:0); NAD; NADH; PG(16:0/16:0); Phosphate; Pyrophosphate; Tetradecanoyl-CoA ; Water

Description:
Cardiolipin (CL) is an important component of the inner mitochondrial membrane where it constitutes about 20% of the total lipid composition. It is essential for the optimal function of numerous enzymes that are involved in mitochondrial energy metabolism (Wikipedia). Cardiolipin biosynthesis occurs mainly in the mitochondria, but there also exists an alternative synthesis route for CDP-diacylglycerol that takes place in the endoplasmic reticulum. This second route may supplement this pathway. All membrane-localized enzymes are coloured dark green in the image. First, dihydroxyacetone phosphate (or glycerone phosphate) from glycolysis is used by the cytosolic enzyme glycerol-3-phosphate dehydrogenase [NAD(+)] to synthesize sn-glycerol 3-phosphate. Second, the mitochondrial outer membrane enzyme glycerol-3-phosphate acyltransferase esterifies an acyl-group to the sn-1 position of sn-glycerol 3-phosphate to form 1-acyl-sn-glycerol 3-phosphate (lysophosphatidic acid or LPA). Third, the enzyme 1-acyl-sn-glycerol-3-phosphate acyltransferase converts LPA into phosphatidic acid (PA or 1,2-diacyl-sn-glycerol 3-phosphate) by esterifying an acyl-group to the sn-2 position of the glycerol backbone. PA is then transferred to the inner mitochondrial membrane to continue cardiolipin synthesis. Fourth, magnesium-dependent phosphatidate cytidylyltransferase catalyzes the conversion of PA into CDP-diacylglycerol. Fifth, CDP-diacylglycerol--glycerol-3-phosphate 3-phosphatidyltransferase synthesizes phosphatidylglycerophosphate (PGP). Sixth, phosphatidylglycerophosphatase and protein-tyrosine phosphatase dephosphorylates PGP to form phosphatidylglycerol (PG). Last, cardiolipin synthase catalyzes the synthesis of cardiolipin by transferring a phosphatidyl group from a second CDP-diacylglycerol to PG. It requires a divalent metal cation cofactor.

References:
PMID 16678169, PMID 21173190, PMID 22409430, PMID 18238778, PMID 24549054, PMID 7772607, PMID 14702039, PMID 17974005